One subsystem of Model_iJN678 (Doeme/ISB18), a genome-scale metabolic model of Synechocystis sp. PCC 6803: 6 reactions and 9 genes.

- 2-Oxoglutarate + L-Aspartate <-> L-Glutamate + Oxaloacetate in the cytosol. Aspartate transaminase (EC 2.6.1.1), encoded by (sll0402) or (sll0480) or (slr0036).
- H+ + NADPH + 3-Phospho-D-glyceroyl phosphate -> NADP+ + Phosphate + Glyceraldehyde 3-phosphate in the cytosol. GAPDi(nadp) (EC 1.2.1.59), encoded by sll1342.
- ATP + D-Ribulose 5-phosphate -> ADP + H+ + D-Ribulose 1,5-bisphosphate in the cytosol. Phosphoribulokinase (EC 2.7.1.19), encoded by sll1525.
- O2 + D-Ribulose 1,5-bisphosphate -> 2 H+ + 3-Phospho-D-glycerate + 2-Phosphoglycolate in the cytosol. Ribulose-bisphosphate carboxylase (EC 4.1.1.39), encoded by (slr0009) and (slr0012).
- CO2 + H2O + D-Ribulose 1,5-bisphosphate -> 2 H+ + 2 3-Phospho-D-glycerate in the cytosol. Ribulose-bisphosphate carboxylase (EC 4.1.1.39), encoded by (slr0009) and (slr0012).
- H2O + Sedoheptulose 1,7-bisphosphate -> Phosphate + Sedoheptulose 7-phosphate in the cytosol. Sedoheptulose-bisphosphatase (EC 3.1.3.37), encoded by (slr0952) or (slr2094).

Genes: sll0402, sll0480, slr0036, sll1342, sll1525, slr0009, slr0012, slr0952, slr2094

Subsystem: Carbon fixation